28035.9 (emmamglass/PATHGENN): Starch and sucrose metabolism
Organism: Staphylococcus lugdunensis
13 reactions and 19 genes.
The model file names no subsystems; reactions are grouped by the subsystem or pathway that their identifiers have in BiGG, VMH, KEGG or MetaCyc, so a group may be only a fragment of its pathway.
Gene identifiers with a prefix, such as slg:SLGD_00714, appear to be sequence matches in KEGG and can belong to other species.

1. R06212 (rxn15604_c), EC 2.7.1.69
   Sucrose + Protein N-pros-phosphohistidine <-> 6-Phosphosucrose + Protein histidine  (cytosol)
   Genes: slg:SLGD_00714 or cpat:CLPA_c29830 or slg:SLGD_00614

2. Beta-Fructofuranosidase (rxn30018_c), EC 3.2.1.26
   H2O + 6-Phosphosucrose <-> D-glucose-6-phosphate + D-Fructose  (cytosol)
   Genes: slg:SLGD_00981 or slg:SLGD_02518

3. Protein-N(pai)-phosphohistidine:sugar N(pai)-phosphotransferase (rxn15449_c), EC 2.7.1.69
   Maltose + Protein N-pros-phosphohistidine <-> maltose-6-phosphate + Protein histidine  (cytosol)
   Genes: slg:SLGD_00707 or slg:SLGD_01515 or slg:SLGD_00218

4. rxn11965 (rxn11965_c), EC 2.7.1.69
   TRHL + Protein N-pros-phosphohistidine <-> Trehalose 6-phosphate + Protein histidine  (cytosol)
   Genes: slg:SLGD_02441 or slg:SLGD_01515

5. Alpha,Alpha-Trehalose-6-Phosphate Phosphoglucohydrolase (rxn15073_c), EC 3.2.1.122
   H2O + Trehalose 6-phosphate <-> ALPHA-D-GLUCOSE + 6-O-phosphonato-alpha-D-glucopyranose  (cytosol)
   Genes: slg:SLGD_02440

6. R06088 (rxn28256_c), EC 3.2.1.20, 3.2.1.26, 3.2.1.48
   H2O + Sucrose <-> FRUCTOSE + ALPHA-D-GLUCOSE  (cytosol)
   Genes: slg:SLGD_00981 or laci:CW733_16145 or dco:SAMEA4475696_1400 or slg:SLGD_01406 or slg:SLGD_02518

7. maltose glucohydrolase (rxn32595_c), EC 3.2.1.20
   H2O + Maltose <-> 2 ALPHA-D-GLUCOSE  (cytosol)
   Genes: laci:CW733_16145 or dco:SAMEA4475696_1400 or slg:SLGD_01406

8. Hexokinase (rxn38344_c), EC 2.7.1.1, 2.7.1.4
   ATP + FRUCTOSE <-> ADP + H+ + 6-O-phosphonato-beta-D-fructofuranose  (cytosol)
   Genes: slg:SLGD_00982

9. D-Glucoside glucohydrolase (rxn06403_c), EC 3.2.1.21
   D-Glucoside + H2O <-> D-Glucose + ROH  (cytosol)
   Genes: mfol:DXT68_14260 or now:GBF35_11770

10. Cellobiose Glucohydrolase (rxn33580_c), EC 3.2.1.21
   CELB + H2O <-> 2 beta-D-Glucose  (cytosol)
   Genes: mfol:DXT68_14260 or now:GBF35_11770

11. beta-D-Glucose 1-phosphate 1,6-phosphomutase (rxn01967_c), EC 5.4.2.6
   beta-D-Glucose 1-phosphate <-> beta-D-Glucose 6-phosphate  (cytosol)
   Genes: tau:Tola_2149

12. 1,4-alpha-D-Glucan:orthophosphate alpha-D-glucosyltransferase (rxn31426_c), EC 2.4.1.1
   Amylose + Glucose-1-phosphate <-> Starch + Phosphate  (cytosol)
   Genes: pfu:PF1108

13. UDP glucuronic epimerase (rxn38824_c), EC 5.1.3.6
   UDPglucuronate <-> UDPgalacturonate  (cytosol)
   Genes: deo:CAY53_10930